Organism: Homo sapiens
Category: Metabolic

Summary
A triglyceride (TG, triacylglycerol, TAG, or triacylglyceride) is an ester derived from glycerol and three fatty acids. Triglycerides are the main constituents of body fat in humans and other animals, as well as vegetable fat. They are also present in the blood to enable the bidirectional transference of adipose fat and blood glucose from the liver, and are a major component of human skin oils. (Wikipedia) De novo biosynthesis of triglycerides is also known as the phosphatidic acid pathway, and it is mainly associated with the liver and adipose tissue. All membrane-localized enzymes are coloured dark green in the image. First, dihydroxyacetone phosphate (or glycerone phosphate) from glycolysis is used by the cytosolic enzyme glycerol-3-phosphate dehydrogenase [NAD(+)] to synthesize sn-glycerol 3-phosphate. Second, the mitochondrial outer membrane enzyme glycerol-3-phosphate acyltransferase esterifies an acyl-group to the sn-1 position of sn-glycerol 3-phosphate to form 1-acyl-sn-glycerol 3-phosphate (lysophosphatidic acid or LPA). The next three steps are localized to the endoplasmic reticulum membrane. The enzyme 1-acyl-sn-glycerol-3-phosphate acyltransferase converts LPA into phosphatidic acid (1,2-diacyl-sn-glycerol 3-phosphate) by esterifying an acyl-group to the sn-2 position of the glycerol backbone. Next, magnesium-dependent phosphatidate phosphatase catalyzes the conversion of phosphatidic acid into diacylglycerol. Last, the enzyme diacylglycerol O-acyltransferase synthesizes triacylglycerol from diacylglycerol and a fatty acyl-CoA.

Reactions
1. NADH + Dihydroxyacetone phosphate + Hydrogen Ion => NAD + Glycerol 3-phosphate; enzyme: Glycerol-3-phosphate dehydrogenase [NAD(+)], cytoplasmic (GPD1)
2. Palmitoleyl-CoA + Glycerol 3-phosphate => Coenzyme A + LPA(16:1(9Z)/0:0); enzyme: Glycerol-3-phosphate acyltransferase 1, mitochondrial (GPAM)
3. LPA(16:1(9Z)/0:0) + gamma-Linolenoyl-CoA => Coenzyme A + PA(16:1(9Z)/18:3(6Z,9Z,12Z)); enzyme: 1-acyl-sn-glycerol-3-phosphate acyltransferase alpha (AGPAT1)
4. PA(16:1(9Z)/18:3(6Z,9Z,12Z)) + Water => DG(16:1(9Z)/18:3(6Z,9Z,12Z)/0:0) + Phosphate; enzyme: Phosphatidate phosphatase LPIN1 (LPIN1)
5. Osbondoyl-CoA + DG(16:1(9Z)/18:3(6Z,9Z,12Z)/0:0) => Coenzyme A + TG(16:1(9Z)/18:3(6Z,9Z,12Z)/22:5(4Z,7Z,10Z,13Z,16Z)); enzyme: Diacylglycerol O-acyltransferase 1 (DGAT1)

Linked pathways
Glycolysis via Dihydroxyacetone phosphate

Proteins
Glycerol-3-phosphate acyltransferase 1, mitochondrial (GPAM, Q9HCL2); Glycerol-3-phosphate dehydrogenase [NAD(+)], cytoplasmic (GPD1, P21695); 1-acyl-sn-glycerol-3-phosphate acyltransferase alpha (AGPAT1, Q99943); Diacylglycerol O-acyltransferase 1 (DGAT1, O75907); Phosphatidate phosphatase LPIN1 (LPIN1, Q14693)

Metabolites
Coenzyme A; DG(16:1(9Z)/18:3(6Z,9Z,12Z)/0:0); Dihydroxyacetone phosphate; Glycerol 3-phosphate; Hydrogen Ion; LPA(16:1(9Z)/0:0); NAD; NADH; Osbondoyl-CoA; PA(16:1(9Z)/18:3(6Z,9Z,12Z)); Palmitoleyl-CoA; Phosphate; TG(16:1(9Z)/18:3(6Z,9Z,12Z)/22:5(4Z,7Z,10Z,13Z,16Z)); Water; gamma-Linolenoyl-CoA

References
PMID 18238778, PMID 21873652, PMID 16214399, PMID 8944226, PMID 24549054, PMID 7772607, PMID 14702039, PMID 17974005

Pathway: De Novo Triacylglycerol Biosynthesis TG(16:1(9Z)/18:3(6Z,9Z,12Z)/22:5(4Z,7Z,10Z,13Z,16Z)) (SMP0021469, PW022344)